Alternate Carbon and Nitrogen source, Nucleotide Metabolism in an organism or community that the file does not name
Subsystem of GCF_001457615_Pseud (hariszaf/metabolic_toy_model), a genome-scale metabolic model of an organism or community that the file does not name. It holds 4 reactions and 4 genes.
The model file names no subsystems; reactions are grouped by the subsystem or pathway that their identifiers have in BiGG, VMH, KEGG or MetaCyc, so a group may be only a fragment of its pathway.

reaction | equation | compartment | EC | gene rule | PMID
BUP: Beta ureidopropionase | 3-Ureidoisobutyrate + H2O + 2 H+ → L-3-Amino-isobutanoate + CO2 + Ammonium | cytosol | - | NZ_LN831024_1_447 | -
URO_c: Urate oxidase | H2O + O2 + Urate → 5-Hydroxyisourate + Hydrogen peroxide + H+ | cytosol | 1.7.3.3 | NZ_LN831024_1_2649 | -
HIUH_c: Hydroxyisourate hydrolase | 5-Hydroxyisourate + H2O ⇌ 5-Hydroxy-2-oxo-4-ureido-2,5-dihydro-1H-imidazole-5-carboxylate | cytosol | 3.5.2.17 | NZ_LN831024_1_3545 | -
5HPUDICDC_c: 5-Hydroxy-2-oxo-4-ureido-2,5-dihydro-1H-imidazole-5-carboxylate decarboxylase, spontaneous | 5-Hydroxy-2-oxo-4-ureido-2,5-dihydro-1H-imidazole-5-carboxylate + H+ → Allantoin + CO2 | cytosol | - | NZ_LN831024_1_3547 | -

Genes: NZ_LN831024_1_3547, NZ_LN831024_1_447, NZ_LN831024_1_3545, NZ_LN831024_1_2649